lane122s000523_bin.1.p (franciscozorrilla/soil_auxo): Murein Biosynthesis
Organism: an organism or community that the file does not name
12 reactions and 9 genes.
The model file names no subsystems; reactions are grouped by the subsystem or pathway that their identifiers have in BiGG, VMH, KEGG or MetaCyc, so a group may be only a fragment of its pathway.

1. Murein D,D-carboxypeptidase (murein5p3p) (periplasm), EC 3.4.16.4
   H2O + Two linked disacharide pentapeptide and tripeptide murein units (uncrosslinked, middle of chain) → D-Alanine + Two linked disacharide tetrapeptide and tripeptide murein units (uncrosslinked, middle of chain)  (periplasm)
   Genes: NODE_2_length_364811_cov_120_448743_40 or NODE_46_length_42196_cov_105_201073_29 or NODE_70_length_14606_cov_108_894556_9

2. Murein polymerizing transglycosylase
   2 Undecaprenyl-diphospho-N-acetylmuramoyl-(N-acetylglucosamine)-L-ala-D-glu-meso-2,6-diaminopimeloyl-D-ala-D-ala [cytosol] → 2 H+ [cytosol] + Two linked disacharide pentapeptide murein units (uncrosslinked, middle of chain) [periplasm] + 2 Undecaprenyl diphosphate [cytosol]
   Genes: NODE_10_length_184505_cov_114_591526_126 or NODE_1_length_613328_cov_128_653889_134 or NODE_1_length_613328_cov_128_653889_82 or NODE_33_length_59964_cov_125_155009_12 or NODE_33_length_59964_cov_125_155009_30 or NODE_3_length_344216_cov_124_715987_110 or (NODE_1_length_613328_cov_128_653889_134 and NODE_33_length_59964_cov_125_155009_30) or (NODE_1_length_613328_cov_128_653889_82 and NODE_33_length_59964_cov_125_155009_30)

3. Murein crosslinking transpeptidase 1A:(A2pm->D-ala) (periplasm)
   Two linked disacharide pentapeptide murein units (uncrosslinked, middle of chain) → D-Alanine + Two disacharide linked murein units, pentapeptide crosslinked tetrapeptide (A2pm->D-ala) (middle of chain)  (periplasm)
   Genes: NODE_1_length_613328_cov_128_653889_134

4. Murein D,D-carboxypeptidase (murein5px4p) (periplasm), EC 3.4.16.4
   H2O + Two disacharide linked murein units, pentapeptide crosslinked tetrapeptide (A2pm->D-ala) (middle of chain) → D-Alanine + Two disacharide linked murein units, tetrapeptide corsslinked tetrapeptide (A2pm->D-ala) (middle of chain)  (periplasm)
   Genes: NODE_2_length_364811_cov_120_448743_40 or NODE_46_length_42196_cov_105_201073_29 or NODE_70_length_14606_cov_108_894556_9

5. Murein L,D-carboxypeptidase (murein5px4p) (periplasm), EC 3.4.17.13
   H2O + Two disacharide linked murein units, pentapeptide crosslinked tetrapeptide (A2pm->D-ala) (middle of chain) → D-Alanyl-D-alanine + Two disacharide linked murein units, tripeptide crosslinked tetrapeptide (A2pm->D-ala) (middle of chain)  (periplasm)

6. Murein crosslinking transpeptidase 1B:(A2pm->A2pm) (periplasm)
   Two linked disacharide pentapeptide murein units (uncrosslinked, middle of chain) → D-Alanyl-D-alanine + Two disacharide linked murein units, pentapeptide corsslinked tripeptide (A2pm->A2pm) (middle of chain)  (periplasm)
   Genes: NODE_1_length_613328_cov_128_653889_134

7. Murein L,D-carboxypeptidase (murein5px3p) (periplasm), EC 3.4.17.13
   H2O + Two disacharide linked murein units, pentapeptide corsslinked tripeptide (A2pm->A2pm) (middle of chain) → D-Alanyl-D-alanine + Two disacharide linked murein units, tripeptide crosslinked tripeptide (A2pm->A2pm) (middle of chain)  (periplasm)

8. Murein D,D-carboxypeptidase (murein5p5p) (periplasm), EC 3.4.16.4
   H2O + Two linked disacharide pentapeptide murein units (uncrosslinked, middle of chain) → D-Alanine + Two linked disacharide pentapeptide and tetrapeptide murein units (uncrosslinked, middle of chain)  (periplasm)
   Genes: NODE_2_length_364811_cov_120_448743_40 or NODE_46_length_42196_cov_105_201073_29 or NODE_70_length_14606_cov_108_894556_9

9. Murein D,D-carboxypeptidase (murein5p4p) (periplasm), EC 3.4.16.4
   H2O + Two linked disacharide pentapeptide and tetrapeptide murein units (uncrosslinked, middle of chain) → D-Alanine + Two linked disacharide tetrapeptide murein units (uncrosslinked, middle of chain)  (periplasm)
   Genes: NODE_2_length_364811_cov_120_448743_40 or NODE_46_length_42196_cov_105_201073_29 or NODE_70_length_14606_cov_108_894556_9

10. Murein polymerizing transglycosylase 2 (three linked units)
   Two linked disacharide pentapeptide murein units (uncrosslinked, middle of chain) [periplasm] + Undecaprenyl-diphospho-N-acetylmuramoyl-(N-acetylglucosamine)-L-ala-D-glu-meso-2,6-diaminopimeloyl-D-ala-D-ala [cytosol] → H+ [cytosol] + Three linked disacharide pentapeptide murein units (uncrosslinked, middle of chain) [periplasm] + Undecaprenyl diphosphate [cytosol]
   Genes: NODE_1_length_613328_cov_128_653889_134 or NODE_1_length_613328_cov_128_653889_82 or NODE_33_length_59964_cov_125_155009_30 or (NODE_1_length_613328_cov_128_653889_134 and NODE_33_length_59964_cov_125_155009_30) or (NODE_1_length_613328_cov_128_653889_82 and NODE_33_length_59964_cov_125_155009_30)

11. Murein crosslinking transpeptidase 1A:(A2pm->D-ala) (periplasm)
   Three linked disacharide pentapeptide murein units (uncrosslinked, middle of chain) → 2 D-Alanine + Three disacharide linked murein units (pentapeptide crosslinked tetrapeptide (A2pm->D-ala) tetrapeptide corsslinked tetrapeptide (A2pm->D-ala)) (middle of chain)  (periplasm)
   Genes: NODE_1_length_613328_cov_128_653889_134

12. Murein D,D-carboxypeptidase (murein5px4px4p) (periplasm), EC 3.4.16.4
   H2O + Three disacharide linked murein units (pentapeptide crosslinked tetrapeptide (A2pm->D-ala) tetrapeptide corsslinked tetrapeptide (A2pm->D-ala)) (middle of chain) → D-Alanine + Three disacharide linked murein units (tetrapeptide crosslinked tetrapeptide (A2pm->D-ala) & tetrapeptide corsslinked tetrapeptide (A2pm->D-ala)) (middle of chain)  (periplasm)
   Genes: NODE_2_length_364811_cov_120_448743_40 or NODE_46_length_42196_cov_105_201073_29 or NODE_70_length_14606_cov_108_894556_9

Genes: NODE_1_length_613328_cov_128_653889_134, NODE_2_length_364811_cov_120_448743_40, NODE_46_length_42196_cov_105_201073_29, NODE_70_length_14606_cov_108_894556_9, NODE_10_length_184505_cov_114_591526_126, NODE_1_length_613328_cov_128_653889_82, NODE_33_length_59964_cov_125_155009_12, NODE_33_length_59964_cov_125_155009_30, NODE_3_length_344216_cov_124_715987_110